Cardiolipin Biosynthesis CL(18:4(6Z,9Z,12Z,15Z)/18:4(6Z,9Z,12Z,15Z)/18:2(9Z,12Z)/14:0) (SMP0220092)

Organism: Homo sapiens
Category: Metabolite Pathway / Metabolic

Summary
Cardiolipin (CL) is an important component of the inner mitochondrial membrane where it constitutes about 20% of the total lipid composition. It is essential for the optimal function of numerous enzymes that are involved in mitochondrial energy metabolism (Wikipedia). Cardiolipin biosynthesis occurs mainly in the mitochondria, but there also exists an alternative synthesis route for CDP-diacylglycerol that takes place in the endoplasmic reticulum. This second route may supplement this pathway. All membrane-localized enzymes are coloured dark green in the image. First, dihydroxyacetone phosphate (or glycerone phosphate) from glycolysis is used by the cytosolic enzyme glycerol-3-phosphate dehydrogenase [NAD(+)] to synthesize sn-glycerol 3-phosphate. Second, the mitochondrial outer membrane enzyme glycerol-3-phosphate acyltransferase esterifies an acyl-group to the sn-1 position of sn-glycerol 3-phosphate to form 1-acyl-sn-glycerol 3-phosphate (lysophosphatidic acid or LPA). Third, the enzyme 1-acyl-sn-glycerol-3-phosphate acyltransferase converts LPA into phosphatidic acid (PA or 1,2-diacyl-sn-glycerol 3-phosphate) by esterifying an acyl-group to the sn-2 position of the glycerol backbone. PA is then transferred to the inner mitochondrial membrane to continue cardiolipin synthesis. Fourth, magnesium-dependent phosphatidate cytidylyltransferase catalyzes the conversion of PA into CDP-diacylglycerol. Fifth, CDP-diacylglycerol--glycerol-3-phosphate 3-phosphatidyltransferase synthesizes phosphatidylglycerophosphate (PGP). Sixth, phosphatidylglycerophosphatase and protein-tyrosine phosphatase dephosphorylates PGP to form phosphatidylglycerol (PG). Last, cardiolipin synthase catalyzes the synthesis of cardiolipin by transferring a phosphatidyl group from a second CDP-diacylglycerol to PG. It requires a divalent metal cation cofactor.

Reactions among these elements
1. Dihydroxyacetone phosphate + NADH => Glycerol 3-phosphate + NAD; catalysed by Glycerol-3-phosphate dehydrogenase [NAD(+)], cytoplasmic (GPD1)
2. Stearidonoyl-CoA + Glycerol 3-phosphate => Coenzyme A + LysoPA(18:4(6Z,9Z,12Z,15Z)/0:0); catalysed by Glycerol-3-phosphate acyltransferase (GPAM)
3. LysoPA(18:4(6Z,9Z,12Z,15Z)/0:0) + Stearidonoyl-CoA => Coenzyme A + PA(18:4(6Z,9Z,12Z,15Z)/18:4(6Z,9Z,12Z,15Z)); catalysed by 1-Acyl-sn-glycerol-3-phosphate acyltransferase epsilon

Proteins
Glycerol-3-phosphate dehydrogenase [NAD(+)], cytoplasmic (GPD1, P21695); 1-Acyl-sn-glycerol-3-phosphate acyltransferase epsilon (AGPAT5, Q9NUQ2); Phosphatidate cytidylyltransferase 2 (CDS2, O95674); CDP-diacylglycerol--glycerol-3-phosphate 3-phosphatidyltransferase, mitochondrial (PGS1, Q32NB8); Phosphatidylglycerophosphatase and protein-tyrosine phosphatase 1 (PTPMT1, Q8WUK0); Cardiolipin synthase (CRLS1, Q9UJA2); Glycerol-3-phosphate acyltransferase

Genes in the diagram
GPAM

Metabolites
Coenzyme A; Cytidine monophosphate; Cytidine triphosphate; Dihydroxyacetone phosphate; Glycerol 3-phosphate; Hydrogen Ion; LysoPA(18:4(6Z,9Z,12Z,15Z)/0:0); NAD; NADH; PA(18:4(6Z,9Z,12Z,15Z)/18:4(6Z,9Z,12Z,15Z)); PG(16:0/16:0); Phosphate; Pyrophosphate; Stearidonoyl-CoA; Water

References
PMID 16678169, PMID 21173190, PMID 22409430, PMID 18238778, PMID 16460752, PMID 24549054, PMID 7772607, PMID 14702039, PMID 17974005